One subsystem of enterocyte_BiGG (Anna-cell/mimeco), a genome-scale metabolic model of Homo sapiens: 79 reactions.
The model file names no subsystems; reactions are grouped by the subsystem or pathway that their identifiers have in BiGG, VMH, KEGG or MetaCyc, so a group may be only a fragment of its pathway.

Boundary reactions, boundary, leaves the system: L-dopa; 5-Methyltetrahydrofolate; Adenosylcobalamin; Biotin; Choline; Cholate; cholesterol; Fe3+; D-Glucosamine; glycocholate; (S)-lactate; D-Mannose; Nicotinate; Nicotinamide; O2; hydrogenphosphate; (R)-Pantothenate; Pyridoxamine; Pyridoxal; Pyridoxine; Riboflavin; D-glucitol; Taurine; taurocholic acid; Urea; xylitol.

Boundary reactions, boundary, enters the system: L-cystine.

Boundary reactions, boundary, both ways: Adenosine; D-alanine; L-alanine; L-argininium(1+); L-asparagine; L-aspartate(1-); Chloride; CO2; L-Carnitine; L-cysteine; Cytidine; 2-deoxyadenosine; Deoxycytidine; Deoxyguanosine; Deoxyinosine; Deoxyuridine; D-Fructose; D-Galactose; L-glutamine; L-glutamate(1-); Glycine; Guanosine; proton; H2O; Bicarbonate; L-histidine; L-isoleucine; Inosine; potassium; L-leucine; linoleate; alpha-linolenate; gamma-linolenate; L-lysinium(1+); L-methionine; Sodium; octadecenoate (n-C18:1); Ornithine; L-phenylalanine; L-proline; Putrescine; D-ribose; L-serine; Spermidine; spermine(4+); Thiamin; L-threonine; Thymidine; L-tryptophan; L-tyrosine; Uridine; L-valine.

Subsystem: Exchange/demand reaction